One subsystem of KBase model GCF_000026405.1, a genome-scale metabolic model of Leuconostoc citreum KM20: 9 reactions and 8 genes.
The model file names no subsystems; reactions are grouped by the subsystem or pathway that their identifiers have in BiGG, VMH, KEGG or MetaCyc, so a group may be only a fragment of its pathway.

1. ATP:D-ribulose 5-phosphotransferase, EC 2.7.1.16, 2.7.1.47
   ATP + D-Ribulose <=> ADP + H+ + D-Ribulose5-phosphate  (cytosol)
   Genes: LCK_RS06050

2. D-xylose aldose-ketose-isomerase, EC 5.3.1.5
   Xylose <=> D-Lyxulose  (cytosol)
   Genes: LCK_RS00375

3. ATP:D-xylulose 5-phosphotransferase, EC 2.7.1.17
   ATP + D-Lyxulose <=> ADP + H+ + D-Xylulose5-phosphate  (cytosol)
   Genes: LCK_RS00380

4. L-ribulose-5-phosphate 4-epimerase, EC 5.1.3.4
   L-ribulose-5-phosphate <=> D-Xylulose5-phosphate  (cytosol)
   Genes: LCK_RS06045

5. UTP:alpha-D-glucose-1-phosphate uridylyltransferase, EC 2.7.7.9
   UTP + Glucose-1-phosphate <=> PPi + UDP-glucose  (cytosol)
   Genes: LCK_RS06395

6. L-Arabitol:NADP+ 1-oxidoreductase, EC 1.1.1.21
   NADP + L-Lyxitol <=> NADPH + H+ + L-Arabinose  (cytosol)
   Genes: LCK_RS00235 and LCK_RS03560

7. L-Arabinose aldose-ketose-isomerase, EC 5.3.1.4
   L-Arabinose <=> L-Ribulose  (cytosol)
   Genes: LCK_RS06060

8. ATP:L-ribulose 5-phosphotransferase, EC 2.7.1.16
   ATP + L-Ribulose <=> ADP + H+ + L-ribulose-5-phosphate  (cytosol)
   Genes: LCK_RS06050

9. 2,5-dioxopentanoate:NADP+ 5-oxidoreductase, EC 1.2.1.26, 1.2.1.3
   H2O + NADP + 2,5-Dioxopentanoate => NADPH + 2-Oxoglutarate + 2 H+  (cytosol)

Genes: LCK_RS00380, LCK_RS06045, LCK_RS06050, LCK_RS06060, LCK_RS00375, LCK_RS06395, LCK_RS00235, LCK_RS03560

Subsystem: Pentose and glucuronate interconversions